One subsystem of AGORA2 Bacteroides vulgatus ATCC 8482, a genome-scale metabolic model of Bacteroides vulgatus ATCC 8482, version 2.01: 193 reactions and 5 genes (part 2 of 2).

- M2 Glucuronide + H2O → D-glucuronate + Gemfibrozil M2 (Benzyl Alcohol Metabolite) + H+ in the periplasm. M2 Glucuronide beta-glucuronidase  extracellular, periplasmatic, no gene assigned.
- M1 Glucuronide + H2O → D-glucuronate + Gemfibrozil M1 (4-Ring Hydroxylated Metabolite) + H+ in the periplasm. M1 Glucuronide beta-glucuronidase  extracellular, periplasmatic, no gene assigned.
- glucuronide-thiomethyl-acetaminophen conjugate + H2O → D-glucuronate + thiomethyl-conjugate-acetaminophen in the periplasm. glucuronide-thiomethyl-acetaminophen conjugate beta-glucuronidase  extracellular, periplasmatic, no gene assigned.
- ATP [cytosol] + H2O [cytosol] + potassium [periplasm] → ADP [cytosol] + H+ [periplasm] + potassium [cytosol] + phosphate [cytosol]. H+/K+ Gastric/Non-Gastric P-ATPase And ABC ATPase, periplasmatic (EC 3.6.3.10, 3.6.3.12), no gene assigned.
- H2O + Hesperetin 3,7-Diglucuronide → D-glucuronate + Hesperetin 3-O-Glucuronide (Aglycone Of Hesperidin) in the periplasm. Hesperetin 3 7-Diglucuronide beta-glucuronidase  extracellular, periplasmatic, no gene assigned.
- H2O + Hesperetin 3-O-Glucuronide (Aglycone Of Hesperidin) → D-glucuronate + Hesperetin in the periplasm. Hesperetin 3-O-Glucuronide (Aglycone Of Hesperidin) beta-glucuronidase  extracellular, periplasmatic, no gene assigned.
- H2O + Hesperetin 3,7-Diglucuronide → D-glucuronate + Hesperetin 7-O-Glucuronide (Aglycone Of Hesperidin) in the periplasm. Hesperetin 3 7-Diglucuronide beta-glucuronidase  extracellular, periplasmatic, no gene assigned.
- H2O + Hesperetin 7-O-Glucuronide (Aglycone Of Hesperidin) → D-glucuronate + Hesperetin in the periplasm. Hesperetin 7-O-Glucuronide (Aglycone Of Hesperidin) beta-glucuronidase  extracellular, periplasmatic, no gene assigned.
- H2O + Hesperetin 3-O-Glucuronide 7-Sulfate → D-glucuronate + H+ + Hesperetin 7-O-Sulfate in the periplasm. Hesperetin 3-O-Glucuronide 7-Sulfate beta-glucuronidase  extracellular, periplasmatic, no gene assigned.
- H2O + Hesperetin 7-O-Glucuronide 3-Sulfate → D-glucuronate + H+ + Hesperetin 3-O-Sulfate in the periplasm. Hesperetin 7-O-Glucuronide 3-Sulfate beta-glucuronidase  extracellular, periplasmatic, no gene assigned.
- H2O + ibuprofen acyl glucuronide → D-glucuronate + H+ + ibuprofen-S in the periplasm. ibuprofen acyl glucuronide beta-glucuronidase  extracellular, periplasmatic, no gene assigned.
- H2O + Indomethacin Glucuronide → D-glucuronate + H+ + Indomethacin in the periplasm. Indomethacin Glucuronide beta-glucuronidase  extracellular, periplasmatic, no gene assigned.
- H2O + Indanyl Glucuronide M1 → D-glucuronate + H+ + Indinavir in the periplasm. Indanyl Glucuronide M1 beta-glucuronidase  extracellular, periplasmatic, no gene assigned.
- H2O + Isosorbide 5-Mononitrate 2-Beta-D-Glucuronide → D-glucuronate + Isosorbide 5-Mononitrate in the periplasm. Isosorbide 5-Mononitrate 2-Beta-D-Glucuronide beta-glucuronidase  extracellular, periplasmatic, no gene assigned.
- 2 H2O + Kestose (2 fru, 1 glc inulin-type fructo-oligosaccharide) → 2 D-Fructose + D-glucose in the periplasm. Beta-2-1 fructan degradation, extracellular, periplasmatic, no gene assigned.
- 4 H2O + Kestopentaose (4 fru, 1 glc inulin-type fructo-oligosaccharide) → 4 D-Fructose + D-glucose in the periplasm. Beta-2-1 fructan degradation, extracellular, periplasmatic, no gene assigned.
- 3 H2O + Kestotetraose (3 fru, 1 glc inulin-type fructo-oligosaccharide) → 3 D-Fructose + D-glucose in the periplasm. Beta-2-1 fructan degradation, extracellular, periplasmatic, no gene assigned.
- H2O + Ketoprofen Glucuronide → D-glucuronate + H+ + Ketoprofen (2-(3-Benzoylphenyl)Propionic Acid) in the periplasm. Ketoprofen Glucuronide beta-glucuronidase  extracellular, periplasmatic, no gene assigned.
- H2O + Losartan-N1-glucuronide → D-glucuronate + H+ + Losartan in the periplasm. Losartan-N1-glucuronide beta-glucuronidase  extracellular, periplasmatic, no gene assigned.
- H2O + Losartan-M4 (glucuronide derivative) → D-glucuronate + H+ + Losartan-E3174/ losartan-M6 in the periplasm. Losartan-M4 (glucuronide derivative) beta-glucuronidase  extracellular, periplasmatic, no gene assigned.
- H2O + Losartan-N2-glucuronide / Losartan-M7 → D-glucuronate + H+ + Losartan in the periplasm. Losartan-N2-glucuronide / Losartan-M7 beta-glucuronidase  extracellular, periplasmatic, no gene assigned.
- H2O + Midazolam-Glucuronide → D-glucuronate + Midazolam in the periplasm. Midazolam-glucuronide beta-glucuronidase  extracellular, periplasmatic, no gene assigned.
- H2O + Midazolam Glucuronide → D-glucuronate + Midazolam in the periplasm. Midazolam Glucuronide beta-glucuronidase  extracellular, periplasmatic, no gene assigned.
- H2O + Misonidazole Glucuronide → D-glucuronate + Misonidazole in the periplasm. Misonidazole Glucuronide beta-glucuronidase  extracellular, periplasmatic, no gene assigned.
- H2O + Morphine 3-Glucuronide → D-glucuronate + H+ + Morphine in the periplasm. Morphine 3-Glucuronide beta-glucuronidase  extracellular, periplasmatic, no gene assigned.
- H2O + Morphine 6-Glucuronide → D-glucuronate + H+ + Morphine in the periplasm. Morphine 6-Glucuronide beta-glucuronidase  extracellular, periplasmatic, no gene assigned.
- H2O + Metronidazole Beta-D-Glucuronide → D-glucuronate + Metronidazole in the periplasm. Metronidazole Beta-D-Glucuronide beta-glucuronidase  extracellular, periplasmatic, no gene assigned.
- 5 H+ + 5 NADPH + Neoprontosil + 2 Ammonium ⇌ 4 H2O + 5 NADP+ + 3 Sulfanilamide in the cytosol. Neoprontosil Microbiota azo-reduction (NADP), encoded by AzoC_Cp.
- 5 H+ + 5 NADH + Neoprontosil + 2 Ammonium ⇌ 4 H2O + 5 NAD+ + 3 Sulfanilamide in the cytosol. Neoprontosil Microbiota azo-reduction (NAD), encoded by AzoC_Cp.
- 2 H+ + 2 NADPH + Prontosil ⇌ 2 NADP+ + Sulfanilamide + 1,2,4-Triaminobenzene in the cytosol. Prontosil Microbiota azo-reduction (NADP), encoded by AzoC_Cp.
- 2 H+ + 2 NADH + Prontosil ⇌ 2 NAD+ + Sulfanilamide + 1,2,4-Triaminobenzene in the cytosol. Prontosil Microbiota azo-reduction (NAD), encoded by AzoC_Cp.
- H2O + Nisoldipine (M5) Glucuronide → D-glucuronate + H+ + Nisoldipine (M5) in the periplasm. Nisoldipine (M5) Glucuronide beta-glucuronidase  extracellular, periplasmatic, no gene assigned.
- H2O + H+ + Norverapamil Glucuronide → D-glucuronate + Norverapamil in the periplasm. Norverapamil Glucuronide beta-glucuronidase  extracellular, periplasmatic, no gene assigned.
- 3 H+ + 3 NADPH + Nitrazepam, Benzalin, Neozepam ⇌ 7-Amino Nitrozepam + 2 H2O + 3 NADP+ in the cytosol. Nitrazepam Microbiota nitroreduction, encoded by 435590.9.1009.peg or 435590.9.2042.peg.
- N-Hydroxylated Phenacetin Glucuronide + H2O → N-Hydroxylated Phenacetin + D-glucuronate in the periplasm. N-Hydroxylated Phenacetin Glucuronide beta-glucuronidase  extracellular, periplasmatic, no gene assigned.
- H2O + O-Desmethylepigalantamine Glucuronide → D-glucuronate + O-Desmethylepigalantamine in the periplasm. O-Desmethylepigalantamine Glucuronide beta-glucuronidase  extracellular, periplasmatic, no gene assigned.
- H2O + O-Desmethylgalantamine Glucuronide → D-glucuronate + O-Desmethylgalantamine in the periplasm. O-Desmethylgalantamine Glucuronide beta-glucuronidase  extracellular, periplasmatic, no gene assigned.
- H2O + Etravarine Monohydroxylated Glucuronide (M7) → D-glucuronate + H+ + Etravarine Monohydroxylated (M1, M2, M3) in the periplasm. Etravarine Monohydroxylated Glucuronide (M7) beta-glucuronidase  extracellular, periplasmatic, no gene assigned.
- H2O + Phenobarbital O-Glucuronide → D-glucuronate + P-Hydroxyphenobarbital in the periplasm. Phenobarbital O-Glucuronide beta-glucuronidase  extracellular, periplasmatic, no gene assigned.
- H2O + 3-(3-Hydroxyphenyl)Propionate Glucuronide → D-glucuronate + p-hydroxyphenylpropionic acid in the periplasm. 3-(3-hydroxyphenyl)propionate glucuronide beta-glucuronidase  extracellular, periplasmatic, no gene assigned.
- H2O + Phenacetin Glucuronide → N-Hydroxylated Phenacetin + D-glucuronate in the periplasm. Phenacetin Glucuronide beta-glucuronidase  extracellular, periplasmatic, no gene assigned.
- H2O + Probenecid Acyl Beta-D-Glucuronide → D-glucuronate + H+ + Probenecid in the periplasm. Probenecid Acyl Beta-D-Glucuronide beta-glucuronidase  extracellular, periplasmatic, no gene assigned.
- H2O + Prontosil Glucuronide → D-glucuronate + Prontosil in the periplasm. Prontosil Glucuronide beta-glucuronidase  extracellular, periplasmatic, no gene assigned.
- H2O + Propranolol Glucuronide → D-glucuronate + Propranolol in the periplasm. Propranolol Glucuronide beta-glucuronidase  extracellular, periplasmatic, no gene assigned.
- H2O + Paroxetine Mii Glucuronide → D-glucuronate + H+ + Paroxetine Mii in the periplasm. Paroxetine Mii Glucuronide beta-glucuronidase  extracellular, periplasmatic, no gene assigned.
- H2O + Paroxetine Mi Glucuronide → D-glucuronate + H+ + Paroxetine Mi in the periplasm. Paroxetine Mi Glucuronide beta-glucuronidase  extracellular, periplasmatic, no gene assigned.
- 2 H2O + pitavastatin-glucuronide → 2 D-glucuronate + 2 H+ + pitavastatin in the periplasm. pitavastatin-glucuronide beta-glucuronidase  extracellular, periplasmatic, no gene assigned.
- H2O + pravastatin glucuronide → D-glucuronate + pravastatin in the periplasm. pravastatin glucuronide beta-glucuronidase  extracellular, periplasmatic, no gene assigned.
- 2 Brivudine + O2 + 2 phosphate → 2 (E)-5-(2-Bromovinyl)Uracil + 2 alpha-D-Ribose 1-phosphate in the cytosol. Pyrimidine-Nucleoside Phosphorylase (Brivudine), encoded by 435590.9.3750_17.peg.
- phosphate + Sorivudine → (E)-5-(2-Bromovinyl)Uracil + alpha-D-Ribose 1-phosphate in the cytosol. Pyrimidine-Nucleoside Phosphorylase (Sorivudine), encoded by 435590.9.3750_17.peg.
- H2O + Lactam N-Glucuronide Of R406 → D-glucuronate + H+ + R406 in the periplasm. Lactam N-Glucuronide Of R406 beta-glucuronidase  extracellular, periplasmatic, no gene assigned.
- H2O + Glucuronide R529 → D-glucuronate + H+ + R529 in the periplasm. Glucuronide R529 beta-glucuronidase  extracellular, periplasmatic, no gene assigned.
- H2O + regorafenib-N-ß-glucuronide → D-glucuronate + H+ + Regorafenib in the periplasm. Regorafenib-glucuronide beta-glucuronidase  extracellular, periplasmatic, no gene assigned.
- H2O + Repaglinide Acyl-Beta-D-Glucuronide → D-glucuronate + H+ + Repaglinide in the periplasm. Repaglinide Acyl-Beta-D-Glucuronide beta-glucuronidase  extracellular, periplasmatic, no gene assigned.
- H2O + SKF 104557 Carbamyl Glucuronide → CO2 + D-glucuronate + H+ + SKF 104557 (N-Despropyl Ropinirole) in the periplasm. SKF 104557 Carbamyl Glucuronide beta-glucuronidase  extracellular, periplasmatic, no gene assigned.
- H2O + SKF 96990 Glucuronide → D-glucuronate + SKF 96990 in the periplasm. SKF 96990 Glucuronide beta-glucuronidase  extracellular, periplasmatic, no gene assigned.
- H2O + SKF 89124 Glucuronide → D-glucuronate + Hydroxy Ropinirole in the periplasm. SKF 89124 Glucuronide beta-glucuronidase  extracellular, periplasmatic, no gene assigned.
- 2 H2O + rosuvastatin-glucuronide → 2 D-glucuronate + 2 H+ + rosuvastatin in the periplasm. rosuvastatin-glucuronide beta-glucuronidase  extracellular, periplasmatic, no gene assigned.
- R-6-Hydroxywarfarin Glucuronate + H2O → R-6-Hydroxywarfarin + D-glucuronate + 2 H+ in the periplasm. R-6-Hydroxywarfarin Glucuronate beta-glucuronidase  extracellular, periplasmatic, no gene assigned.
- R-7-Hydroxy Warfarin Glucuronate + H2O → R-7-Hydroxywarfarin + D-glucuronate + 2 H+ in the periplasm. R-7-Hydroxy Warfarin Glucuronate beta-glucuronidase  extracellular, periplasmatic, no gene assigned.
- R-8-Hydroxywarfarin Glucuronate + H2O → R-8-Hydroxywarfarin + D-glucuronate + 2 H+ in the periplasm. R-8-Hydroxywarfarin Glucuronate beta-glucuronidase  extracellular, periplasmatic, no gene assigned.
- H2O + SCH 488128 → Ezetimibe + D-glucuronate in the periplasm. SCH 488128 beta-glucuronidase  extracellular, periplasmatic, no gene assigned.
- H2O + SCH 57871 Glucuronide → D-glucuronate + SCH 57871 in the periplasm. SCH 57871 Glucuronide beta-glucuronidase  extracellular, periplasmatic, no gene assigned.
- H2O + Nw 1689 Acyl Glucuronide → D-glucuronate + H+ + Nw 1689 (N-Dealkylated Safinamide) in the periplasm. Nw 1689 Acyl Glucuronide beta-glucuronidase  extracellular, periplasmatic, no gene assigned.
- H2O + Sulfathiazole Glucuronide → D-glucuronate + Sulfathiazole in the periplasm. Sulfathiazole Glucuronide beta-glucuronidase  extracellular, periplasmatic, no gene assigned.
- H2O + simvastatin-acyl-glucuronide → D-glucuronate + H+ + simvastatin dihydroxy acid form in the periplasm. simvastatin-acyl-glucuronide beta-glucuronidase  extracellular, periplasmatic, no gene assigned.
- H2O + 2-Sulfamoylacetylphenol Glucuronide → D-glucuronate + H+ + 2-Sulfamoylacetylphenol in the periplasm. 2-Sulfamoylacetylphenol Glucuronide beta-glucuronidase  extracellular, periplasmatic, no gene assigned.
- H2O + SN38 glucuronide → D-glucuronate + H+ + SN-38 in the periplasm. SN38 glucuronide beta-glucuronidase  extracellular, periplasmatic, no gene assigned.
- H2O + Sulfinpyrazone Glucuronide → D-glucuronate + Sulfinpyrazone in the periplasm. Sulfinpyrazone Glucuronide beta-glucuronidase  extracellular, periplasmatic, no gene assigned.
- H2O + Sulfinpyrazone Sulfone Glucuronide → D-glucuronate + Sulfinpyrazone Sulfone in the periplasm. Sulfinpyrazone Sulfone Glucuronide beta-glucuronidase  extracellular, periplasmatic, no gene assigned.
- H2O + Sitagliptin M3 (Ether Glucuronide Conjugate Of A Hydroxylated Derivative) → D-glucuronate + Sitagliptin in the periplasm. Sitagliptin M3 (Ether Glucuronide Conjugate Of A Hydroxylated Derivative) beta-glucuronidase  extracellular, periplasmatic, no gene assigned.
- H2O + H+ + Sitagliptin M4 (N-Carbomyl Glucuronide Conjugate) → CO2 + D-glucuronate + Sitagliptin in the periplasm. Sitagliptin M4 (N-Carbomyl Glucuronide Conjugate) beta-glucuronidase  extracellular, periplasmatic, no gene assigned.
- S-4-Hydroxywarfarin Glucuronate + H2O → S-4-Hydroxywarfarin + D-glucuronate + 2 H+ in the periplasm. S-4-Hydroxywarfarin Glucuronate beta-glucuronidase  extracellular, periplasmatic, no gene assigned.
- S-6-Hydroxywarfarin Glucuronate + H2O → S-6-Hydroxywarfarin + D-glucuronate + 2 H+ in the periplasm. S-6-Hydroxywarfarin Glucuronate beta-glucuronidase  extracellular, periplasmatic, no gene assigned.
- H2O + N-(2-Methyl-3-Chlorophenyl)-Anthranilic Acid → D-glucuronate + H+ + Tolfenamic Acid in the periplasm. N-(2-Methyl-3-Chlorophenyl)-Anthranilic Acid beta-glucuronidase  extracellular, periplasmatic, no gene assigned.
- H2O + Troglitazone Glucuronide → D-glucuronate + Troglitazone in the periplasm. Troglitazone Glucuronide beta-glucuronidase  extracellular, periplasmatic, no gene assigned.
- H2O + N-(2-Hydroxymethyl-3-Chlorophenyl)-Anthranilic Acid → D-glucuronate + H+ + Tolfenamic Acid 2 in the periplasm. N-(2-Hydroxymethyl-3-Chlorophenyl)-Anthranilic Acid beta-glucuronidase  extracellular, periplasmatic, no gene assigned.
- H2O + N-(2-Hydroxymethyl-3-Chloro-4-Hydroxyphenyl)-Anthranilic Acid → D-glucuronate + H+ + Tolfenamic Acid 2A in the periplasm. N-(2-Hydroxymethyl-3-Chloro-4-Hydroxyphenyl)-Anthranilic Acid beta-glucuronidase  extracellular, periplasmatic, no gene assigned.
- H2O + N-(2-Formyl-3-Chlorophenyl) Anthranilic Acid → D-glucuronate + H+ + Tolfenamic Acid 3 in the periplasm. N-(2-Formyl-3-Chlorophenyl) Anthranilic Acid beta-glucuronidase  extracellular, periplasmatic, no gene assigned.
- H2O + Tolfenamic Acid M4A → D-glucuronate + H+ + Tolfenamic Acid 1A in the periplasm. Tolfenamic Acid M4A beta-glucuronidase  extracellular, periplasmatic, no gene assigned.
- H2O + N-(2-Methyl-3- Chloro-4-Hydroxyphenyl)-Anthranilic Acid → D-glucuronate + H+ + Tolfenamic Acid 1A in the periplasm. N-(2-Methyl-3- Chloro-4-Hydroxyphenyl)-Anthranilic Acid beta-glucuronidase  extracellular, periplasmatic, no gene assigned.
- H2O + Tolfenamic Acid M5A → D-glucuronate + Tolfenamic Acid 1B in the periplasm. Tolfenamic Acid M5A beta-glucuronidase  extracellular, periplasmatic, no gene assigned.
- H2O + Tolfenamic Acid M5B → D-glucuronate + N-(2-Methyl-3-Chloro-5-Hydroxyphenyl)-Anthranilic Acid in the periplasm. Tolfenamic Acid M5B beta-glucuronidase  extracellular, periplasmatic, no gene assigned.
- H2O + N-(2-Methyl-3-Chloro-5-Hydroxyphenyl)-Anthranilic Acid → D-glucuronate + H+ + Tolfenamic Acid 1B in the periplasm. N-(2-Methyl-3-Chloro-5-Hydroxyphenyl)-Anthranilic Acid beta-glucuronidase  extracellular, periplasmatic, no gene assigned.
- H2O + N-(2-Carboxy-3-Chlorophenyl)-Anthranilic Acid → D-glucuronate + H+ + Tolfenamic Acid 4 in the periplasm. N-(2-Carboxy-3-Chlorophenyl)-Anthranilic Acid beta-glucuronidase  extracellular, periplasmatic, no gene assigned.
- H2O + N-(2-Methyl-3-Chloro-4-Metoxyphenyl)-Anthranilic Acid → D-glucuronate + H+ + Tolfenamic Acid 1X in the periplasm. N-(2-Methyl-3-Chloro-4-Metoxyphenyl)-Anthranilic Acid beta-glucuronidase  extracellular, periplasmatic, no gene assigned.
- H2O + Telmisartan Glucuronide → D-glucuronate + H+ + Telmisartan in the periplasm. Telmisartan Glucuronide beta-glucuronidase  extracellular, periplasmatic, no gene assigned.
- H2O + Tolcapone N-Acetyl Amino Glucuronide → D-glucuronate + Tolcapone N-Acetyl Amino Metabolite in the periplasm. Tolcapone N-Acetyl Amino Glucuronide beta-glucuronidase  extracellular, periplasmatic, no gene assigned.
- H2O + Tolcapone Amine Glucuronide → D-glucuronate + Tolcapone Amine Derivative in the periplasm. Tolcapone Amine Glucuronide beta-glucuronidase  extracellular, periplasmatic, no gene assigned.
- H2O + Tolcapone 3-Beta-D-Glucuronide → D-glucuronate + Tolcapone in the periplasm. Tolcapone 3-Beta-D-Glucuronide beta-glucuronidase  extracellular, periplasmatic, no gene assigned.
- H2O + Tempol 1-O-Glucuronide And 4-O-Glucoside → D-glucuronate + H+ + Tempol 4-O-Glucoside in the periplasm. Tempol 1-O-Glucuronide And 4-O-Glucoside beta-glucuronidase  extracellular, periplasmatic, no gene assigned.
- H2O + Tempol 4-O-Glucuronide → D-glucuronate + H+ + Tempol Hydroxylamine in the periplasm. Tempol 4-O-Glucuronide beta-glucuronidase  extracellular, periplasmatic, no gene assigned.
- H2O + thiomethyl-sulphoxide-acetaminophen-glucuronide → D-glucuronate + thiomethyl-sulphoxide-conjugate-acetaminophen in the periplasm. thiomethyl-sulphoxide-acetaminophen-glucuronide beta-glucuronidase  extracellular, periplasmatic, no gene assigned.
- 2 S-Adenosyl-L-homocysteine [cytosol] + Eltrombopag M3 (Glucuronide Conjugate) [periplasm] + 4 H+ [cytosol] + 2 NADH [cytosol] → 2 S-Adenosyl-L-methionine [cytosol] + D-glucuronate [periplasm] + 2 NAD+ [cytosol] + Sb-611855 (Intermediate Of M3) [periplasm]. Eltrombopag M3 (Glucuronide Conjugate) beta-glucuronidase  extracellular, periplasmatic, no gene assigned.
- S-Adenosyl-L-methionine [cytosol] + glucuronide-conjugate of 3-methoxy-acetaminophen [periplasm] + H2O [periplasm] → 3-methoxy-acetaminophen [periplasm] + S-Adenosyl-L-homocysteine [cytosol] + D-glucuronate [periplasm] + H+ [periplasm]. glucuronide-conjugate of 3-methoxy-acetaminophen beta-glucuronidase  extracellular, periplasmatic, no gene assigned.

Subsystem: Drug metabolism